One subsystem of GCA_000156175.1 (dienerlab/2026_strain_course), a genome-scale metabolic model of an organism or community that the file does not name: 3 reactions and 2 genes.

reaction | equation | compartment | EC | gene rule | PMID
L-Glutamate:ammonia ligase (ADP-forming) | ATP + NH3 + L-Glutamate => Phosphate + H+ + ADP + L-Glutamine | cytosol | 6.3.1.2 | GG692710_1_830 or GG692710_1_887 | -
glutamine synthetase, putative | ATP + NH3 + Undecaprenyl-diphospho-N-acetylmuramoyl-(N-acetylglucosamine)-L-alanyl-D-glutamyl-L-lysyl-D-alanyl-D-alanine => Phosphate + H+ + ADP + Undecaprenyl-diphospho-N-acetylmuramoyl-(N-acetylglucosamine)-L-alanyl-D-glutaminyl-L-lysyl-D-alanyl-D-alanine | cytosol | 6.3.1.2 | GG692710_1_830 or GG692710_1_887 | -
glutamine synthetase, putative | ATP + NH3 + Undecaprenyl-diphospho-N-acetylmuramoyl--N-acetylglucosamine-L-ala-D-glu-meso-2-6-diaminopimeloyl-D-ala-D-ala => Phosphate + H+ + ADP + Undecaprenyl-diphospho-N-acetylmuramoyl-(N-acetylglucosamine)-L-alanyl-D-glutaminyl-meso-2,6-diaminopimeloyl-D-alanyl-D-alanine | cytosol | 6.3.1.2 | GG692710_1_830 or GG692710_1_887 | -

Genes: GG692710_1_830, GG692710_1_887

Subsystem: L-glutamine biosynthesis I